AGORA2 Moraxella catarrhalis 101P30B1: Phenylpropanoid biosynthesis
Organism: Moraxella catarrhalis 101P30B1
4 reactions and 2 genes.
Reactions are grouped by the subsystem they have in other AGORA2 strains.

reaction | equation | compartment | EC | gene rule | PMID
CALDHOR: Coniferyl aldehyde:NADP oxidoreductase | Coniferaldehyde + H2O + NADP+ <=> Ferulate + 2 H+ + NADPH | cytoplasm | - | hemA [WP_003656323.1] or E9Y_RS00210 | -
CALDOR: Coniferyl aldehyde:NAD oxidoreductase | Coniferaldehyde + H2O + NAD+ <=> Ferulate + 2 H+ + NADH | cytoplasm | - | E9Y_RS00210 or hemA [WP_003656323.1] | -
SALDOR: sinapoyl aldehyde:NADP oxidoreductase | H2O + NADP+ + Sinapaldehyde <=> 2 H+ + NADPH + Sinapate | cytoplasm | - | hemA [WP_003656323.1] or E9Y_RS00210 | -
SPLALDOR: sinapoyl aldehyde:NAD oxidoreductase | H2O + NAD+ + Sinapaldehyde <=> 2 H+ + NADH + Sinapate | cytoplasm | - | hemA [WP_003656323.1] or E9Y_RS00210 | -

Genes: hemA, E9Y_RS00210